A KEGG organism pathway
Organism: Rickettsia conorii subsp. heilongjiangensis (Prokaryotes > Bacteria > Alphaproteobacteria > Rickettsia)
Projected from a reference pathway through KEGG orthologs, so not all of it need apply to this organism.
Only part of this genome's gene assignments is listed here.

## Genes
* Rh054_04860: preprotein translocase subunit SecA [K03070; EC 7.4.2.8]
* secD (Rh054_04935): preprotein translocase subunit SecD [K03072]
* secE (Rh054_01035): preprotein translocase subunit SecE [K03073]
* secF (Rh054_00920): preprotein translocase subunit SecF [K03074]
* secG (Rh054_00665): preprotein translocase subunit SecG [K03075]
* secY (Rh054_05435): preprotein translocase subunit SecY [K03076]
* Rh054_00930: signal peptidase I [K03100; EC 3.4.21.89]
* lspA (Rh054_03170): lipoprotein signal peptidase [K03101; EC 3.4.23.36]
* Rh054_01245: signal recognition particle protein [K03106; EC 3.6.5.4]
* tatA (Rh054_06355): sec-independent protein translocase protein TatA [K03116]
* yajC (Rh054_04930): preprotein translocase subunit YajC [K03210]

This pathway is Protein export - Rickettsia conorii subsp. heilongjiangensis.
KEGG pathway rhe03060
Class: Genetic Information Processing > Folding, sorting and degradation
